Pathway: Metabolic pathways - Haemophilus influenzae PittEE (nontypeable) (part 2 of 5)
KEGG pathway hip01100
Organism: Haemophilus influenzae PittEE (nontypeable) (Prokaryotes > Bacteria > other Gammaproteobacteria > Haemophilus)
The steps and any description are KEGG's general ones. This genome's genes are matched to them by orthology.

UDP-MurNAc biosynthesis, Fru-6P => UDP-MurNAc (module M00995, complete in this genome)
(2) D-Glucosamine 6-phosphate <=> alpha-D-Glucosamine 1-phosphate. alpha-D-Glucosamine 1-phosphate <=> D-Glucosamine 6-phosphate (R02060, EC 5.4.2.10). Catalysed by phosphoglucosamine mutase: CGSHiEE_04920.
(3) alpha-D-Glucosamine 1-phosphate <=> N-Acetyl-alpha-D-glucosamine 1-phosphate. Acetyl-CoA + alpha-D-Glucosamine 1-phosphate <=> CoA + N-Acetyl-alpha-D-glucosamine 1-phosphate (R05332, EC 2.3.1.157). Catalysed by bifunctional UDP-N-acetylglucosamine pyrophosphorylase / glucosamine-1-phosphate N-acetyltransferase: glmU (CGSHiEE_09010).
(4) N-Acetyl-alpha-D-glucosamine 1-phosphate <=> UDP-N-acetyl-alpha-D-glucosamine. UTP + N-Acetyl-alpha-D-glucosamine 1-phosphate <=> Diphosphate + UDP-N-acetyl-alpha-D-glucosamine (R00416, EC 2.7.7.23). Catalysed by bifunctional UDP-N-acetylglucosamine pyrophosphorylase / glucosamine-1-phosphate N-acetyltransferase: glmU.
(5) UDP-N-acetyl-alpha-D-glucosamine <=> UDP-N-acetyl-3-(1-carboxyvinyl)-D-glucosamine. Phosphoenolpyruvate + UDP-N-acetyl-alpha-D-glucosamine <=> UDP-N-acetyl-3-(1-carboxyvinyl)-D-glucosamine + Orthophosphate (R00660, EC 2.5.1.7). Catalysed by UDP-N-acetylglucosamine 1-carboxyvinyltransferase: CGSHiEE_06660.
(6) UDP-N-acetyl-3-(1-carboxyvinyl)-D-glucosamine <=> UDP-N-acetylmuramate. UDP-N-acetylmuramate + NAD+ <=> UDP-N-acetyl-3-(1-carboxyvinyl)-D-glucosamine + NADH + H+ (R03191, EC 1.3.1.98). Catalysed by UDP-N-acetylmuramate dehydrogenase: murB (CGSHiEE_01715). Alternatively: UDP-N-acetylmuramate + NADP+ <=> UDP-N-acetyl-3-(1-carboxyvinyl)-D-glucosamine + NADPH + H+ (R03192, EC 1.3.1.98). Catalysed by UDP-N-acetylmuramate dehydrogenase: murB.

Tryptophan biosynthesis, chorismate => tryptophan (module M00023, complete in this genome)
(1) Chorismate <=> Anthranilate. Chorismate + Ammonia <=> Anthranilate + Pyruvate + H2O (R00985, EC 4.1.3.27). Catalysed by anthranilate synthase component I: sbcB (CGSHiEE_04490); anthranilate synthase component II: CGSHiEE_04495. Alternatively: Chorismate + L-Glutamine <=> Anthranilate + Pyruvate + L-Glutamate (R00986, EC 4.1.3.27). Catalysed by anthranilate synthase component I: sbcB; anthranilate synthase component II: CGSHiEE_04495.
(2) Anthranilate <=> N-(5-Phospho-D-ribosyl)anthranilate. N-(5-Phospho-D-ribosyl)anthranilate + Diphosphate <=> Anthranilate + 5-Phospho-alpha-D-ribose 1-diphosphate (R01073, EC 2.4.2.18). Catalysed by anthranilate phosphoribosyltransferase: trpD (CGSHiEE_04510).
(3) N-(5-Phospho-D-ribosyl)anthranilate <=> 1-(2-Carboxyphenylamino)-1-deoxy-D-ribulose 5-phosphate (R03509, EC 5.3.1.24). Catalysed by indole-3-glycerol phosphate synthase / phosphoribosylanthranilate isomerase: CGSHiEE_04515.
(4) 1-(2-Carboxyphenylamino)-1-deoxy-D-ribulose 5-phosphate <=> Indoleglycerol phosphate. 1-(2-Carboxyphenylamino)-1-deoxy-D-ribulose 5-phosphate <=> Indoleglycerol phosphate + CO2 + H2O (R03508, EC 4.1.1.48). Catalysed by indole-3-glycerol phosphate synthase / phosphoribosylanthranilate isomerase: CGSHiEE_04515.
(5) Indoleglycerol phosphate <=> L-Tryptophan. L-Serine + Indoleglycerol phosphate <=> L-Tryptophan + D-Glyceraldehyde 3-phosphate + H2O (R02722, EC 4.2.1.20). Catalysed by tryptophan synthase alpha chain: CGSHiEE_04745; tryptophan synthase beta chain: CGSHiEE_04740.

Pyrimidine deoxyribonucleotide biosynthesis, UDP => dTTP (module M00938, complete in this genome)
(1) UDP <=> dUDP. Reaction R02018 (CGSHiEE_03760, nrdB), as in step 7 of module M00053.
(2) dUDP <=> dUTP. Reaction R02331 (ndk), as in step 8 of module M00053.
(3) dUTP <=> dUMP. dUTP + H2O <=> dUMP + Diphosphate (R02100, EC 3.6.1.23). Catalysed by dUTP diphosphatase: dut (CGSHiEE_07190).
(4) dUMP <=> dTMP. dUMP + 5,10-Methylenetetrahydrofolate <=> Dihydrofolate + dTMP (R02101, EC 2.1.1.45). Catalysed by thymidylate synthase: CGSHiEE_07490.
(5) dTMP <=> dTDP. ATP + dTMP <=> ADP + dTDP (R02094, EC 2.7.4.9). Catalysed by dTMP kinase: tdk (CGSHiEE_00710).
(6) dTDP <=> dTTP. ATP + dTDP <=> ADP + dTTP (R02093, EC 2.7.4.6). Catalysed by nucleoside-diphosphate kinase: ndk.

Guanine ribonucleotide biosynthesis, IMP => GDP,GTP (module M00050, complete in this genome)
(1) IMP <=> Xanthosine 5'-phosphate. IMP + NAD+ + H2O <=> Xanthosine 5'-phosphate + NADH + H+ (R01130, EC 1.1.1.205). Catalysed by IMP dehydrogenase: CGSHiEE_01970.
(2) Xanthosine 5'-phosphate <=> GMP. ATP + Xanthosine 5'-phosphate + Ammonia <=> AMP + Diphosphate + GMP (R01230, EC 6.3.5.2). Catalysed by GMP synthase (glutamine-hydrolysing): guaA (CGSHiEE_01965). Alternatively: ATP + Xanthosine 5'-phosphate + L-Glutamine + H2O <=> AMP + Diphosphate + GMP + L-Glutamate (R01231, EC 6.3.5.2). Catalysed by GMP synthase (glutamine-hydrolysing): guaA.
(3) GMP <=> GDP. ATP + GMP <=> ADP + GDP (R00332, EC 2.7.4.8). Catalysed by guanylate kinase: gmk (CGSHiEE_03320).
(4) GDP <=> GTP. ATP + GDP <=> ADP + GTP (R00330, EC 2.7.4.6). Catalysed by nucleoside-diphosphate kinase: ndk.

Pyrimidine ribonucleotide biosynthesis, UMP => UDP/UTP,CDP/CTP (module M00052, complete in this genome)
(1) UMP <=> UDP. ATP + UMP <=> ADP + UDP (R00158, EC 2.7.4.22). Catalysed by uridylate kinase: CGSHiEE_06760.
(2) UDP <=> UTP. ATP + UDP <=> ADP + UTP (R00156, EC 2.7.4.6). Catalysed by nucleoside-diphosphate kinase: ndk.
(3) UTP <=> CTP. ATP + UTP + Ammonia <=> ADP + Orthophosphate + CTP (R00571, EC 6.3.4.2). Catalysed by CTP synthase: CGSHiEE_06690. Alternatively: ATP + UTP + L-Glutamine + H2O <=> ADP + Orthophosphate + CTP + L-Glutamate (R00573, EC 6.3.4.2). Catalysed by CTP synthase: CGSHiEE_06690.
(4) CTP <=> CDP. ATP + CDP <=> ADP + CTP (R00570, EC 2.7.4.6). Catalysed by nucleoside-diphosphate kinase: ndk.

ADP-LDmanHep biosynthesis, sedoheptulose-7P => ADP-LDmanHep (module M00064, complete in this genome)
(1) Sedoheptulose 7-phosphate <=> D-glycero-beta-D-manno-Heptose 7-phosphate (R05645, EC 5.3.1.28). Catalysed by D-sedoheptulose 7-phosphate isomerase: gmhA (CGSHiEE_06140).
(2) D-glycero-beta-D-manno-Heptose 7-phosphate <=> D-glycero-beta-D-manno-Heptose 1,7-bisphosphate. ATP + D-glycero-beta-D-manno-Heptose 7-phosphate <=> ADP + D-glycero-beta-D-manno-Heptose 1,7-bisphosphate (R05646, EC 2.7.1.167). Catalysed by D-beta-D-heptose 7-phosphate kinase / D-beta-D-heptose 1-phosphate adenosyltransferase: CGSHiEE_05200.
(3) D-glycero-beta-D-manno-Heptose 1,7-bisphosphate <=> D-glycero-beta-D-manno-Heptose 1-phosphate. D-glycero-beta-D-manno-Heptose 1,7-bisphosphate + H2O <=> D-glycero-beta-D-manno-Heptose 1-phosphate + Orthophosphate (R05647, EC 3.1.3.82). Catalysed by D-glycero-D-manno-heptose 1,7-bisphosphate phosphatase: CGSHiEE_02095.
(4) D-glycero-beta-D-manno-Heptose 1-phosphate <=> ADP-D-glycero-beta-D-manno-heptose. ATP + D-glycero-beta-D-manno-Heptose 1-phosphate <=> Diphosphate + ADP-D-glycero-beta-D-manno-heptose (R05644, EC 2.7.7.70). Catalysed by D-beta-D-heptose 7-phosphate kinase / D-beta-D-heptose 1-phosphate adenosyltransferase: CGSHiEE_05200.
(5) ADP-D-glycero-beta-D-manno-heptose <=> ADP-L-glycero-beta-D-manno-heptose (R05176, EC 5.1.3.20). Catalysed by ADP-L-glycero-D-manno-heptose 6-epimerase: CGSHiEE_06480.

Citrate cycle, second carbon oxidation, 2-oxoglutarate => oxaloacetate (module M00011, complete in this genome)
(1) 2-Oxoglutarate + Enzyme N6-(lipoyl)lysine => [Dihydrolipoyllysine-residue succinyltransferase] S-succinyldihydrolipoyllysine. 2-Oxoglutarate + Thiamin diphosphate <=> 3-Carboxy-1-hydroxypropyl-ThPP + CO2 (R00621, EC 1.2.4.2). Catalysed by 2-oxoglutarate dehydrogenase E1 component: CGSHiEE_03740. Then: 3-Carboxy-1-hydroxypropyl-ThPP + Enzyme N6-(lipoyl)lysine <=> [Dihydrolipoyllysine-residue succinyltransferase] S-succinyldihydrolipoyllysine + Thiamin diphosphate (R03316, EC 1.2.4.2). Catalysed by 2-oxoglutarate dehydrogenase E1 component: CGSHiEE_03740. Alternatively: 2-Oxoglutarate + Enzyme N6-(lipoyl)lysine <=> [Dihydrolipoyllysine-residue succinyltransferase] S-succinyldihydrolipoyllysine + CO2 (R01700, EC 1.2.4.2). Catalysed by 2-oxoglutarate dehydrogenase E1 component: CGSHiEE_03740.
(2) [Dihydrolipoyllysine-residue succinyltransferase] S-succinyldihydrolipoyllysine => Succinyl-CoA + Enzyme N6-(dihydrolipoyl)lysine. Succinyl-CoA + Enzyme N6-(dihydrolipoyl)lysine <=> CoA + [Dihydrolipoyllysine-residue succinyltransferase] S-succinyldihydrolipoyllysine (R02570, EC 2.3.1.61). Catalysed by 2-oxoglutarate dehydrogenase E2 component (dihydrolipoamide succinyltransferase): kgd (CGSHiEE_03745).
(3) Enzyme N6-(dihydrolipoyl)lysine <=> Enzyme N6-(lipoyl)lysine. Enzyme N6-(dihydrolipoyl)lysine + NAD+ <=> Enzyme N6-(lipoyl)lysine + NADH + H+ (R07618, EC 1.8.1.4). Catalysed by dihydrolipoyl dehydrogenase: CGSHiEE_03895.
(4) Succinyl-CoA <=> Succinate. ATP + Succinate + CoA <=> ADP + Orthophosphate + Succinyl-CoA (R00405, EC 6.2.1.5). Catalysed by succinyl-CoA synthetase alpha subunit: CGSHiEE_06055; succinyl-CoA synthetase beta subunit: cysB (CGSHiEE_06060).
(5) Succinate <=> Fumarate. Quinone + Succinate <=> Hydroquinone + Fumarate (R02164, EC 1.3.5.1). Catalysed by succinate dehydrogenase flavoprotein subunit: CGSHiEE_07885; succinate dehydrogenase iron-sulfur subunit: CGSHiEE_07890; succinate dehydrogenase subunit C: CGSHiEE_07895; succinate dehydrogenase subunit D: CGSHiEE_07900.
(6) Fumarate <=> (S)-Malate. (S)-Malate <=> Fumarate + H2O (R01082, EC 4.2.1.2). Catalysed by fumarate hydratase, class II: CGSHiEE_04570.
(7) (S)-Malate <=> Oxaloacetate. (S)-Malate + NAD+ <=> Oxaloacetate + NADH + H+ (R00342, EC 1.1.1.37). Catalysed by malate dehydrogenase: CGSHiEE_05985.

Biotin biosynthesis, pimeloyl-ACP/CoA => biotin (module M00123, complete in this genome)
(1) Pimeloyl-[acyl-carrier protein] <=> 8-Amino-7-oxononanoate. Pimeloyl-[acyl-carrier protein] + L-Alanine <=> 8-Amino-7-oxononanoate + Acyl-carrier protein + CO2 (R10124, EC 2.3.1.47). Catalysed by 8-amino-7-oxononanoate synthase: CGSHiEE_05345.
(2) New starting compound: Pimeloyl-CoA <=> 8-Amino-7-oxononanoate. Pimeloyl-CoA + L-Alanine <=> 8-Amino-7-oxononanoate + CoA + CO2 (R03210, EC 2.3.1.47). Catalysed by 8-amino-7-oxononanoate synthase: CGSHiEE_05345.
(3) 8-Amino-7-oxononanoate <=> 7,8-Diaminononanoate. S-Adenosyl-L-methionine + 8-Amino-7-oxononanoate <=> S-Adenosyl-4-methylthio-2-oxobutanoate + 7,8-Diaminononanoate (R03231, EC 2.6.1.62). Catalysed by adenosylmethionine---8-amino-7-oxononanoate aminotransferase: CGSHiEE_05350.
(4) 7,8-Diaminononanoate <=> Dethiobiotin. ATP + 7,8-Diaminononanoate + CO2 <=> ADP + Orthophosphate + Dethiobiotin (R03182, EC 6.3.3.3). Catalysed by dethiobiotin synthetase: CGSHiEE_04825, CGSHiEE_05330.
(5) Dethiobiotin <=> Biotin. Dethiobiotin + Sulfur donor + 2 S-Adenosyl-L-methionine + 2 e- + 2 H+ <=> Biotin + 2 L-Methionine + 2 5'-Deoxyadenosine (R01078, EC 2.8.1.6). Catalysed by biotin synthase: CGSHiEE_06905.

Molybdenum cofactor biosynthesis, GTP => molybdenum cofactor (module M00880, complete in this genome)
(1) GTP <=> (8S)-3',8-Cyclo-7,8-dihydroguanosine 5'-triphosphate. GTP + S-Adenosyl-L-methionine + Reduced acceptor <=> (8S)-3',8-Cyclo-7,8-dihydroguanosine 5'-triphosphate + 5'-Deoxyadenosine + L-Methionine + Acceptor (R09394, EC 4.1.99.22). Catalysed by GTP 3',8-cyclase: moaA (CGSHiEE_03680).
(2) (8S)-3',8-Cyclo-7,8-dihydroguanosine 5'-triphosphate <=> Precursor Z. (8S)-3',8-Cyclo-7,8-dihydroguanosine 5'-triphosphate + H2O <=> Precursor Z + Diphosphate (R11372, EC 4.6.1.17). Catalysed by cyclic pyranopterin monophosphate synthase: moaC (CGSHiEE_03685).
(3) Precursor Z <=> Molybdopterin. Precursor Z + 2 Thiocarboxy-[sulfur-carrier protein] <=> Molybdopterin + 2 Sulfur-carrier protein (R09395, EC 2.8.1.12). Catalysed by molybdopterin synthase catalytic subunit: CGSHiEE_03695.
(4) Molybdopterin <=> Adenylated molybdopterin. ATP + Molybdopterin <=> Diphosphate + Adenylated molybdopterin (R09726, EC 2.7.7.75). Catalysed by molybdopterin adenylyltransferase: CGSHiEE_01320.
(5) Adenylated molybdopterin <=> Molybdoenzyme molybdenum cofactor. Adenylated molybdopterin + Molybdate <=> Molybdoenzyme molybdenum cofactor + AMP + H2O (R09735, EC 2.10.1.1). Catalysed by molybdopterin molybdotransferase: folE (CGSHiEE_04840).

Adenine ribonucleotide biosynthesis, IMP => ADP,ATP (module M00049, complete in this genome)
(1) IMP <=> N6-(1,2-Dicarboxyethyl)-AMP. GTP + IMP + L-Aspartate <=> GDP + Orthophosphate + N6-(1,2-Dicarboxyethyl)-AMP (R01135, EC 6.3.4.4). Catalysed by adenylosuccinate synthase: CGSHiEE_05830.
(2) N6-(1,2-Dicarboxyethyl)-AMP <=> AMP. N6-(1,2-Dicarboxyethyl)-AMP <=> Fumarate + AMP (R01083, EC 4.3.2.2). Catalysed by adenylosuccinate lyase: CGSHiEE_09025.
(3) AMP <=> ADP. ATP + AMP <=> 2 ADP (R00127, EC 2.7.4.3). Catalysed by adenylate kinase: CGSHiEE_01255.
(4) ADP <=> ATP. ATP + NDP <=> ADP + Nucleoside triphosphate (R00331, EC 2.7.4.6). Catalysed by nucleoside-diphosphate kinase: ndk.

CMP-KDO biosynthesis, ribulose-5P => CMP-KDO (module M00063, complete in this genome)
(1) D-Ribulose 5-phosphate <=> D-Arabinose 5-phosphate. D-Arabinose 5-phosphate <=> D-Ribulose 5-phosphate (R01530, EC 5.3.1.13). Catalysed by arabinose-5-phosphate isomerase: CGSHiEE_03670.
(2) D-Arabinose 5-phosphate <=> 3-Deoxy-D-manno-octulosonate 8-phosphate. 3-Deoxy-D-manno-octulosonate 8-phosphate + Orthophosphate <=> Phosphoenolpyruvate + D-Arabinose 5-phosphate + H2O (R03254, EC 2.5.1.55). Catalysed by 2-dehydro-3-deoxyphosphooctonate aldolase (KDO 8-P synthase): CGSHiEE_05365.
(3) 3-Deoxy-D-manno-octulosonate 8-phosphate <=> 3-Deoxy-D-manno-octulosonate. 3-Deoxy-D-manno-octulosonate 8-phosphate + H2O <=> 3-Deoxy-D-manno-octulosonate + Orthophosphate (R03350, EC 3.1.3.45). Catalysed by 3-deoxy-D-manno-octulosonate 8-phosphate phosphatase (KDO 8-P phosphatase): CGSHiEE_03665.
(4) 3-Deoxy-D-manno-octulosonate <=> CMP-3-deoxy-D-manno-octulosonate. CTP + 3-Deoxy-D-manno-octulosonate <=> Diphosphate + CMP-3-deoxy-D-manno-octulosonate (R03351, EC 2.7.7.38). Catalysed by 3-deoxy-manno-octulosonate cytidylyltransferase (CMP-KDO synthetase): CGSHiEE_03010.

Galactose degradation, Leloir pathway, galactose => alpha-D-glucose-1P (module M00632, complete in this genome)
(1) D-Galactose <=> alpha-D-Galactose (R10619, EC 5.1.3.3). Catalysed by aldose 1-epimerase: galM (CGSHiEE_07970).
(2) alpha-D-Galactose <=> alpha-D-Galactose 1-phosphate. ATP + alpha-D-Galactose <=> ADP + alpha-D-Galactose 1-phosphate (R01092, EC 2.7.1.6). Catalysed by galactokinase: CGSHiEE_07965.
(3) alpha-D-Galactose 1-phosphate + UDP-glucose <=> UDP-alpha-D-galactose + D-Glucose 1-phosphate. UDP-glucose + alpha-D-Galactose 1-phosphate <=> D-Glucose 1-phosphate + UDP-alpha-D-galactose (R00955, EC 2.7.7.12). Catalysed by UDPglucose--hexose-1-phosphate uridylyltransferase: CGSHiEE_07960.
(4) UDP-alpha-D-galactose <=> UDP-glucose. UDP-glucose <=> UDP-alpha-D-galactose (R00291, EC 5.1.3.2). Catalysed by UDP-glucose 4-epimerase: CGSHiEE_01245.

Leucine biosynthesis, 2-oxoisovalerate => 2-oxoisocaproate (module M00432, complete in this genome)
(1) 3-Methyl-2-oxobutanoic acid + Acetyl-CoA <=> alpha-Isopropylmalate. alpha-Isopropylmalate + CoA <=> Acetyl-CoA + 3-Methyl-2-oxobutanoic acid + H2O (R01213, EC 2.3.3.13). Catalysed by 2-isopropylmalate synthase: CGSHiEE_07035.
(2) alpha-Isopropylmalate => (2R,3S)-3-Isopropylmalate. alpha-Isopropylmalate <=> 2-Isopropylmaleate + H2O (R03968, EC 4.2.1.33). Catalysed by 3-isopropylmalate/(R)-2-methylmalate dehydratase large subunit: CGSHiEE_07025; 3-isopropylmalate/(R)-2-methylmalate dehydratase small subunit: leuD (CGSHiEE_07020). Then: (2R,3S)-3-Isopropylmalate <=> 2-Isopropylmaleate + H2O (R04001, EC 4.2.1.33). Catalysed by 3-isopropylmalate/(R)-2-methylmalate dehydratase large subunit: CGSHiEE_07025; 3-isopropylmalate/(R)-2-methylmalate dehydratase small subunit: leuD.
(3) (2R,3S)-3-Isopropylmalate <=> 4-Methyl-2-oxopentanoate. (2R,3S)-3-Isopropylmalate + NAD+ <=> (2S)-2-Isopropyl-3-oxosuccinate + NADH + H+ (R04426, EC 1.1.1.85). Catalysed by 3-isopropylmalate dehydrogenase: CGSHiEE_07030. Then: 4-Methyl-2-oxopentanoate + CO2 <=> (2S)-2-Isopropyl-3-oxosuccinate (R01652). Non-enzymatic.

Fatty acid biosynthesis, initiation (module M00082, complete in this genome)
(1) Acetyl-CoA <=> Malonyl-CoA. ATP + Acetyl-CoA + HCO3- <=> ADP + Orthophosphate + Malonyl-CoA (R00742, EC 6.4.1.2). Catalysed by acetyl-CoA carboxylase, biotin carboxylase subunit: CGSHiEE_07100; acetyl-CoA carboxylase carboxyl transferase subunit alpha: CGSHiEE_00965; acetyl-CoA carboxylase carboxyl transferase subunit beta: CGSHiEE_04050; acetyl-CoA carboxylase biotin carboxyl carrier protein: CGSHiEE_07105.
(2) Malonyl-CoA <=> Malonyl-[acyl-carrier protein]. Malonyl-CoA + Acyl-carrier protein <=> CoA + Malonyl-[acyl-carrier protein] (R01626, EC 2.3.1.39). Catalysed by [acyl-carrier-protein] S-malonyltransferase: CGSHiEE_02505.
(3) From the substrate of step 1: Acetyl-CoA <=> Acetyl-[acyl-carrier protein]. Reaction R01624. No gene is listed for this step.
(4) Acetyl-[acyl-carrier protein] + Malonyl-[acyl-carrier protein] <=> Acetoacetyl-[acp]. Reaction R04355 (CGSHiEE_05245), as in step 1 of module M00083.
* Alternative to steps 3-4: Acetyl-CoA + Malonyl-[acyl-carrier protein] <=> Acetoacetyl-[acp]. Acetyl-CoA + Malonyl-[acyl-carrier protein] <=> Acetoacetyl-[acp] + CoA + CO2 (R10707, EC 2.3.1.180). Catalysed by 3-oxoacyl-[acyl-carrier-protein] synthase III: CGSHiEE_02500.

Lipoic acid biosynthesis, plants and bacteria, octanoyl-ACP => dihydrolipoyl-E2/H (module M00881, complete in this genome)
(1) Octanoyl-[acp] <=> [Lipoyl-carrier protein E2]-N6-octanoyl-L-lysine. Octanoyl-[acp] + Lipoyl-carrier protein E2 <=> [Lipoyl-carrier protein E2]-N6-octanoyl-L-lysine + Acyl-carrier protein (R12427, EC 2.3.1.181). Catalysed by lipoyl(octanoyl) transferase: lipB (CGSHiEE_03175).
(2) [Lipoyl-carrier protein E2]-N6-octanoyl-L-lysine <=> Enzyme N6-(dihydrolipoyl)lysine. [Lipoyl-carrier protein E2]-N6-octanoyl-L-lysine + [Fe-S] cluster scaffold protein carrying a [4Fe-4S]2+ cluster + 2 S-Adenosyl-L-methionine + 2 Reduced [2Fe-2S] ferredoxin + 8 H+ <=> Enzyme N6-(dihydrolipoyl)lysine + [Fe-S] cluster scaffold protein + 2 Hydrogen sulfide + 4 Fe2+ + 2 L-Methionine + 2 5'-Deoxyadenosine + 2 Oxidized [2Fe-2S] ferredoxin (R12423, EC 2.8.1.8). Catalysed by lipoyl synthase: CGSHiEE_03180.
(3) From the substrate of step 1: Octanoyl-[acp] <=> [Glycine cleavage system H]-N6-octanoyl-L-lysine. Octanoyl-[acp] + Glycine cleavage system H <=> [Glycine cleavage system H]-N6-octanoyl-L-lysine + Acyl-carrier protein (R12428, EC 2.3.1.181). Catalysed by lipoyl(octanoyl) transferase: lipB.
(4) [Glycine cleavage system H]-N6-octanoyl-L-lysine <=> Dihydrolipoylprotein. [Glycine cleavage system H]-N6-octanoyl-L-lysine + [Fe-S] cluster scaffold protein carrying a [4Fe-4S]2+ cluster + 2 S-Adenosyl-L-methionine + 2 Reduced [2Fe-2S] ferredoxin + 8 H+ <=> Dihydrolipoylprotein + [Fe-S] cluster scaffold protein + 2 Hydrogen sulfide + 4 Fe2+ + 2 L-Methionine + 2 5'-Deoxyadenosine + 2 Oxidized [2Fe-2S] ferredoxin (R12424, EC 2.8.1.8). Catalysed by lipoyl synthase: CGSHiEE_03180.

Thiamine salvage pathway, HMP/HET => TMP (module M00899, complete in this genome)
(1) 5-(2-Hydroxyethyl)-4-methylthiazole <=> 4-Methyl-5-(2-phosphooxyethyl)thiazole. ATP + 5-(2-Hydroxyethyl)-4-methylthiazole <=> ADP + 4-Methyl-5-(2-phosphooxyethyl)thiazole (R04448, EC 2.7.1.50). Catalysed by hydroxyethylthiazole kinase: CGSHiEE_00920.
(2) New starting compound: 4-Amino-5-hydroxymethyl-2-methylpyrimidine <=> 4-Amino-2-methyl-5-(phosphooxymethyl)pyrimidine. ATP + 4-Amino-5-hydroxymethyl-2-methylpyrimidine <=> ADP + 4-Amino-2-methyl-5-(phosphooxymethyl)pyrimidine (R03471, EC 2.7.1.49). Catalysed by hydroxymethylpyrimidine/phosphomethylpyrimidine kinase: CGSHiEE_00915.
(3) 4-Amino-2-methyl-5-(phosphooxymethyl)pyrimidine <=> 4-Amino-5-hydroxymethyl-2-methylpyrimidine diphosphate. ATP + 4-Amino-2-methyl-5-(phosphooxymethyl)pyrimidine <=> ADP + 4-Amino-5-hydroxymethyl-2-methylpyrimidine diphosphate (R04509, EC 2.7.4.7). Catalysed by hydroxymethylpyrimidine/phosphomethylpyrimidine kinase: CGSHiEE_00915.
(4) 4-Amino-5-hydroxymethyl-2-methylpyrimidine diphosphate + 4-Methyl-5-(2-phosphooxyethyl)thiazole <=> Thiamin monophosphate. 4-Amino-5-hydroxymethyl-2-methylpyrimidine diphosphate + 4-Methyl-5-(2-phosphooxyethyl)thiazole <=> Diphosphate + Thiamin monophosphate (R03223, EC 2.5.1.3). Catalysed by thiamine-phosphate pyrophosphorylase: thiE (CGSHiEE_00910).

Serine biosynthesis, glycerate-3P => serine (module M00020, complete in this genome)
(1) 3-Phospho-D-glycerate <=> 3-Phosphonooxypyruvate. 3-Phospho-D-glycerate + NAD+ <=> 3-Phosphonooxypyruvate + NADH + H+ (R01513, EC 1.1.1.95). Catalysed by D-3-phosphoglycerate dehydrogenase / 2-oxoglutarate reductase: CGSHiEE_00665.
(2) 3-Phosphonooxypyruvate <=> O-Phospho-L-serine. O-Phospho-L-serine + 2-Oxoglutarate <=> 3-Phosphonooxypyruvate + L-Glutamate (R04173, EC 2.6.1.52). Catalysed by phosphoserine aminotransferase: CGSHiEE_06205.
(3) O-Phospho-L-serine <=> L-Serine. O-Phospho-L-serine + H2O <=> L-Serine + Orthophosphate (R00582, EC 3.1.3.3). Catalysed by phosphoserine phosphatase: serB (CGSHiEE_06895).

Proline biosynthesis, glutamate => proline (module M00015, complete in this genome)
(1) L-Glutamate <=> L-Glutamyl 5-phosphate. ATP + L-Glutamate <=> ADP + L-Glutamyl 5-phosphate (R00239, EC 2.7.2.11). Catalysed by glutamate 5-kinase: CGSHiEE_07510.
(2) L-Glutamyl 5-phosphate <=> L-Glutamate 5-semialdehyde. L-Glutamate 5-semialdehyde + Orthophosphate + NADP+ <=> L-Glutamyl 5-phosphate + NADPH + H+ (R03313, EC 1.2.1.41). Catalysed by glutamate-5-semialdehyde dehydrogenase: CGSHiEE_03940.
(3) L-Glutamate 5-semialdehyde <=> (S)-1-Pyrroline-5-carboxylate. L-Glutamate 5-semialdehyde <=> (S)-1-Pyrroline-5-carboxylate + H2O (R03314). Non-enzymatic.
(4) (S)-1-Pyrroline-5-carboxylate <=> L-Proline. L-Proline + NADP+ <=> (S)-1-Pyrroline-5-carboxylate + NADPH + H+ (R01251, EC 1.5.1.2). Catalysed by pyrroline-5-carboxylate reductase: CGSHiEE_01515.

Phosphatidylethanolamine (PE) biosynthesis, PA => PS => PE (module M00093, complete in this genome)
(1) Phosphatidate <=> CDP-diacylglycerol. CTP + Phosphatidate <=> Diphosphate + CDP-diacylglycerol (R01799, EC 2.7.7.41). Catalysed by phosphatidate cytidylyltransferase: CGSHiEE_07420.
(2) CDP-diacylglycerol <=> Phosphatidylserine. CDP-diacylglycerol + L-Serine <=> CMP + Phosphatidylserine (R01800, EC 2.7.8.8). Catalysed by CDP-diacylglycerol---serine O-phosphatidyltransferase: CGSHiEE_00870.
(3) Phosphatidylserine <=> Phosphatidylethanolamine. Phosphatidylserine <=> Phosphatidylethanolamine + CO2 (R02055, EC 4.1.1.65). Catalysed by phosphatidylserine decarboxylase: CGSHiEE_02480.

Cysteine biosynthesis, serine => cysteine (module M00021, complete in this genome)
(1) L-Serine <=> O-Acetyl-L-serine. L-Serine + Acetyl-CoA <=> O-Acetyl-L-serine + CoA (R00586, EC 2.3.1.30). Catalysed by serine O-acetyltransferase: cysE (CGSHiEE_02005).
(2) O-Acetyl-L-serine + Hydrogen sulfide <=> L-Cysteine. O-Acetyl-L-serine + Hydrogen sulfide <=> L-Cysteine + Acetate (R00897, EC 2.5.1.47). Catalysed by cysteine synthase: CGSHiEE_06545.

Phosphate acetyltransferase-acetate kinase pathway, acetyl-CoA => acetate (module M00579, complete in this genome)
(1) Acetyl-CoA <=> Acetyl phosphate. Acetyl-CoA + Orthophosphate <=> CoA + Acetyl phosphate (R00230, EC 2.3.1.8). Catalysed by phosphate acetyltransferase: CGSHiEE_06025.
(2) Acetyl phosphate <=> Acetate. ATP + Acetate <=> ADP + Acetyl phosphate (R00315, EC 2.7.2.1). Catalysed by acetate kinase: CGSHiEE_06020.

Tetrahydrofolate biosynthesis, GTP => THF (module M00126, partly present)
(1) GTP <=> Formamidopyrimidine nucleoside triphosphate. Reaction R00428 (CGSHiEE_04835), as in step 1 of module M00988.
(2) Formamidopyrimidine nucleoside triphosphate <=> 2,5-Diaminopyrimidine nucleoside triphosphate. Reaction R05046 (CGSHiEE_04835), as in step 2 of module M00988.
(3) 2,5-Diaminopyrimidine nucleoside triphosphate <=> 2,5-Diamino-6-(5'-triphosphoryl-3',4'-trihydroxy-2'-oxopentyl)-amino-4-oxopyrimidine. Reaction R05048 (CGSHiEE_04835), as in step 3 of module M00988.
(4) 2,5-Diamino-6-(5'-triphosphoryl-3',4'-trihydroxy-2'-oxopentyl)-amino-4-oxopyrimidine <=> 7,8-Dihydroneopterin 3'-triphosphate. Reaction R04639 (CGSHiEE_04835), as in step 4 of module M00988.
(5) 7,8-Dihydroneopterin 3'-triphosphate <=> Dihydroneopterin phosphate. 7,8-Dihydroneopterin 3'-triphosphate + H2O <=> Dihydroneopterin phosphate + Diphosphate (R04638, EC 3.6.1.67). Catalysed by dihydroneopterin triphosphate diphosphatase: ntpA (CGSHiEE_01475).
(6) Dihydroneopterin phosphate <=> 7,8-Dihydroneopterin. Reaction R04621. No gene is listed for this step.
(7) 7,8-Dihydroneopterin <=> 6-(Hydroxymethyl)-7,8-dihydropterin. 7,8-Dihydroneopterin <=> Glycolaldehyde + 6-(Hydroxymethyl)-7,8-dihydropterin (R03504, EC 4.1.2.25). Catalysed by 7,8-dihydroneopterin aldolase/epimerase/oxygenase: CGSHiEE_01730.
(8) 6-(Hydroxymethyl)-7,8-dihydropterin <=> 6-Hydroxymethyl-7,8-dihydropterin diphosphate. ATP + 6-(Hydroxymethyl)-7,8-dihydropterin <=> AMP + 6-Hydroxymethyl-7,8-dihydropterin diphosphate (R03503, EC 2.7.6.3). Catalysed by 2-amino-4-hydroxy-6-hydroxymethyldihydropteridine diphosphokinase: CGSHiEE_02975.
(9) From the product of step 7: 6-(Hydroxymethyl)-7,8-dihydropterin <=> Dihydropteroate. 6-(Hydroxymethyl)-7,8-dihydropterin + 4-Aminobenzoate <=> Dihydropteroate + H2O (R03066, EC 2.5.1.15). Catalysed by dihydropteroate synthase: CGSHiEE_04925.
(10) From the product of step 8: 6-Hydroxymethyl-7,8-dihydropterin diphosphate <=> Dihydropteroate. 6-Hydroxymethyl-7,8-dihydropterin diphosphate + 4-Aminobenzoate <=> Diphosphate + Dihydropteroate (R03067, EC 2.5.1.15). Catalysed by dihydropteroate synthase: CGSHiEE_04925.
(11) Dihydropteroate <=> Dihydrofolate. Reaction R02237. No gene is listed for this step.
(12) Dihydrofolate <=> Tetrahydrofolate. Tetrahydrofolate + NAD+ <=> Dihydrofolate + NADH + H+ (R00936, EC 1.5.1.3). Catalysed by dihydrofolate reductase: CGSHiEE_07515. Alternatively: Tetrahydrofolate + NADP+ <=> Dihydrofolate + NADPH + H+ (R00939, EC 1.5.1.3). Catalysed by dihydrofolate reductase: CGSHiEE_07515.

KDO2-lipid A biosynthesis, Raetz pathway, LpxL-LpxM type (module M00060, partly present)
(1) UDP-N-acetyl-alpha-D-glucosamine <=> UDP-3-O-(3-hydroxytetradecanoyl)-N-acetylglucosamine. (3R)-3-Hydroxytetradecanoyl-[acyl-carrier protein] + UDP-N-acetyl-alpha-D-glucosamine <=> Acyl-carrier protein + UDP-3-O-(3-hydroxytetradecanoyl)-N-acetylglucosamine (R04567, EC 2.3.1.129). Catalysed by UDP-N-acetylglucosamine acyltransferase: CGSHiEE_06775.
(2) UDP-3-O-(3-hydroxytetradecanoyl)-N-acetylglucosamine <=> UDP-3-O-(3-hydroxytetradecanoyl)-D-glucosamine. UDP-3-O-(3-hydroxytetradecanoyl)-N-acetylglucosamine + H2O <=> UDP-3-O-(3-hydroxytetradecanoyl)-D-glucosamine + Acetate (R04587, EC 3.5.1.108). Catalysed by UDP-3-O-[3-hydroxymyristoyl] N-acetylglucosamine deacetylase: CGSHiEE_06325.
(3) UDP-3-O-(3-hydroxytetradecanoyl)-D-glucosamine <=> UDP-2,3-bis(3-hydroxytetradecanoyl)glucosamine. UDP-3-O-(3-hydroxytetradecanoyl)-D-glucosamine + (3R)-3-Hydroxytetradecanoyl-[acyl-carrier protein] <=> UDP-2,3-bis(3-hydroxytetradecanoyl)glucosamine + Acyl-carrier protein (R04550, EC 2.3.1.191). Catalysed by UDP-3-O-[3-hydroxymyristoyl] glucosamine N-acyltransferase: lpxD (CGSHiEE_07440).
(4) UDP-2,3-bis(3-hydroxytetradecanoyl)glucosamine <=> Lipid X. UDP-2,3-bis(3-hydroxytetradecanoyl)glucosamine + H2O <=> UMP + Lipid X (R04549, EC 3.6.1.54). Catalysed by UDP-2,3-diacylglucosamine hydrolase: CGSHiEE_08445.
(5) UDP-2,3-bis(3-hydroxytetradecanoyl)glucosamine + Lipid X <=> Lipid A disaccharide. UDP-2,3-bis(3-hydroxytetradecanoyl)glucosamine + Lipid X <=> UDP + Lipid A disaccharide (R04606, EC 2.4.1.182). Catalysed by lipid-A-disaccharide synthase: CGSHiEE_06780.
(6) Lipid A disaccharide <=> 2,3,2'3'-Tetrakis(3-hydroxytetradecanoyl)-D-glucosaminyl-1,6-beta-D-glucosamine 1,4'-bisphosphate. ATP + Lipid A disaccharide <=> ADP + 2,3,2'3'-Tetrakis(3-hydroxytetradecanoyl)-D-glucosaminyl-1,6-beta-D-glucosamine 1,4'-bisphosphate (R04657, EC 2.7.1.130). Catalysed by tetraacyldisaccharide 4'-kinase: lpxK (CGSHiEE_03005).
(7) 2,3,2'3'-Tetrakis(3-hydroxytetradecanoyl)-D-glucosaminyl-1,6-beta-D-glucosamine 1,4'-bisphosphate <=> 3-Deoxy-D-manno-octulosonyl-lipid IV(A). 2,3,2'3'-Tetrakis(3-hydroxytetradecanoyl)-D-glucosaminyl-1,6-beta-D-glucosamine 1,4'-bisphosphate + CMP-3-deoxy-D-manno-octulosonate <=> 3-Deoxy-D-manno-octulosonyl-lipid IV(A) + CMP (R04658, EC 2.4.99.12). Catalysed by 3-deoxy-D-manno-octulosonic-acid transferase: CGSHiEE_08940.
(8) 3-Deoxy-D-manno-octulosonyl-lipid IV(A) <=> KDO2-lipid IVA. 3-Deoxy-D-manno-octulosonyl-lipid IV(A) + CMP-3-deoxy-D-manno-octulosonate <=> KDO2-lipid IVA + CMP (R05074, EC 2.4.99.13). Catalysed by 3-deoxy-D-manno-octulosonic-acid transferase: CGSHiEE_08940.
(9) KDO2-lipid IVA <=> Lauroyl-KDO2-lipid IV(A). Reaction R05146. No gene is listed for this step.
(10) Lauroyl-KDO2-lipid IV(A) <=> KDO2-lipid A. Tetradecanoyl-[acp] + Lauroyl-KDO2-lipid IV(A) <=> KDO2-lipid A + Acyl-carrier protein (R05075, EC 2.3.1.243). Catalysed by lauroyl-Kdo2-lipid IVA myristoyltransferase: CGSHiEE_02255.

Glycolysis (Embden-Meyerhof pathway), glucose => pyruvate (module M00001, partly present)
(1) alpha-D-Glucose <=> alpha-D-Glucose 6-phosphate. Reaction R01786 or R02189 or R09085. No gene is listed for this step.
(2) alpha-D-Glucose 6-phosphate <=> D-Fructose 6-phosphate. Reaction R13199 (CGSHiEE_05470), as in step 9 of module M00004.
(3) D-Fructose 6-phosphate <=> D-Fructose 1,6-bisphosphate. ATP + D-Fructose 6-phosphate <=> ADP + D-Fructose 1,6-bisphosphate (R00756, EC 2.7.1.11). Catalysed by 6-phosphofructokinase 1: CGSHiEE_07055.
(4) D-Fructose 1,6-bisphosphate <=> Glycerone phosphate + D-Glyceraldehyde 3-phosphate. Reaction R01068 (CGSHiEE_00370), as in step 7 of module M00003.
(5) Glycerone phosphate <=> D-Glyceraldehyde 3-phosphate. Reaction R01015 (CGSHiEE_08705), as in step 6 of module M00003.
(6) D-Glyceraldehyde 3-phosphate <=> 3-Phospho-D-glyceroyl phosphate. Reaction R01061 (CGSHiEE_03315), as in step 5 of module M00003.
(7) 3-Phospho-D-glyceroyl phosphate <=> 3-Phospho-D-glycerate. Reaction R01512 (pgk), as in step 4 of module M00003.
(8) 3-Phospho-D-glycerate <=> 2-Phospho-D-glycerate. Reaction R01518 (CGSHiEE_08310), as in step 3 of module M00003.
(9) 2-Phospho-D-glycerate <=> Phosphoenolpyruvate. Reaction R00658 (CGSHiEE_07310), as in step 2 of module M00003.
(10) Phosphoenolpyruvate <=> Pyruvate. ATP + Pyruvate <=> ADP + Phosphoenolpyruvate (R00200, EC 2.7.1.40). Catalysed by pyruvate kinase: CGSHiEE_05445.

Lysine biosynthesis, succinyl-DAP pathway, aspartate => lysine (module M00016, partly present)
(1) L-Aspartate <=> 4-Phospho-L-aspartate. Reaction R00480 (thrA), as in step 1 of module M00017.
(2) 4-Phospho-L-aspartate <=> L-Aspartate 4-semialdehyde. Reaction R02291 (CGSHiEE_08980), as in step 2 of module M00017.
(3) L-Aspartate 4-semialdehyde <=> (2S,4S)-4-Hydroxy-2,3,4,5-tetrahydrodipicolinate. L-Aspartate 4-semialdehyde + Pyruvate <=> (2S,4S)-4-Hydroxy-2,3,4,5-tetrahydrodipicolinate + H2O (R10147, EC 4.3.3.7). Catalysed by 4-hydroxy-tetrahydrodipicolinate synthase: CGSHiEE_01790.
